Nicotinate and nicotinamide metabolism in an organism or community that the file does not name
Subsystem of AAA278O22_SEED_model (joshamilton/Hamilton_acI_2017), a genome-scale metabolic model of an organism or community that the file does not name. It holds 10 reactions and 10 genes.
The model file names no subsystems; reactions are grouped by the subsystem or pathway that their identifiers have in BiGG, VMH, KEGG or MetaCyc, so a group may be only a fragment of its pathway.

1. L-aspartate oxidase, EC 1.4.3.16
   L-Aspartate + O2 → H+ + Iminoaspartate + H2O2  (cytosol_0)
   Genes: AAA278O22_CDS_2274

2. quinolinate synthase, EC 2.5.1.72
   Iminoaspartate + Glycerone-phosphate → Quinolinate + H+ + 2 H2O + Phosphate  (cytosol_0)
   Genes: AAA278O22_CDS_2088

3. Nicotinate-nucleotide:pyrophosphate phosphoribosyltransferase, EC 2.4.2.19
   Quinolinate + 2 H+ + PRPP → CO2 + Nicotinate ribonucleotide + PPi  (cytosol_0)
   Genes: AAA278O22_CDS_2273

4. ATP:nicotinamide-nucleotide adenylyltransferase, EC 2.7.7.1
   ATP + Nicotinate ribonucleotide ⇌ PPi + Deamido-NAD  (cytosol_0)
   Genes: AAA278O22_CDS_1812

5. Deamino-NAD+:ammonia ligase (AMP-forming), EC 6.3.1.5
   ATP + NH3 + Deamido-NAD → AMP + NAD + PPi  (cytosol_0)
   Genes: AAA278O22_CDS_1178

6. Deamido-NAD+:L-glutamine amido-ligase (AMP-forming), EC 6.3.5.1
   ATP + H2O + Deamido-NAD + L-Glutamine → AMP + NAD + PPi + L-Glutamate  (cytosol_0)
   Genes: AAA278O22_CDS_1178

7. Nicotinate D-ribonucleotide phosphohydrolase, EC 3.1.3.5
   H2O + Nicotinate ribonucleotide → Nicotinate D-ribonucleoside + H+ + Phosphate  (cytosol_0)
   Genes: AAA278O22_CDS_1341

8. Nicotinamide ribonucleotide phosphohydrolase, EC 3.1.3.5
   Nicotinamide ribonucleotide + H2O → H+ + Phosphate + N-Ribosylnicotinamide  (cytosol_0)
   Genes: AAA278O22_CDS_1341

9. NADPH:NAD+ oxidoreductase (B-specific), EC 1.6.1.2
   NAD + NADPH ⇌ NADP + NADH  (cytosol_0)
   Genes: (AAA278O22_CDS_1315 or AAA278O22_CDS_1316) or AAA278O22_CDS_1314

10. ATP:NAD+ 2'-phosphotransferase, EC 2.7.1.23
   ATP + NAD ⇌ NADP + ADP  (cytosol_0)
   Genes: AAA278O22_CDS_1991